Cardiolipin Biosynthesis CL(18:2(9Z,12Z)/22:5(4Z,7Z,10Z,13Z,16Z)/22:6(4Z,7Z,10Z,13Z,16Z,19Z)/18:4(6Z,9Z,12Z,15Z)) (SMP0659194)

Organism: Rattus norvegicus
Category: Metabolite Pathway / Metabolic

Summary
Cardiolipin (CL) is an important component of the inner mitochondrial membrane where it constitutes about 20% of the total lipid composition. It is essential for the optimal function of numerous enzymes that are involved in mitochondrial energy metabolism (Wikipedia). Cardiolipin biosynthesis occurs mainly in the mitochondria, but there also exists an alternative synthesis route for CDP-diacylglycerol that takes place in the endoplasmic reticulum. This second route may supplement this pathway. All membrane-localized enzymes are coloured dark green in the image. First, dihydroxyacetone phosphate (or glycerone phosphate) from glycolysis is used by the cytosolic enzyme glycerol-3-phosphate dehydrogenase [NAD(+)] to synthesize sn-glycerol 3-phosphate. Second, the mitochondrial outer membrane enzyme glycerol-3-phosphate acyltransferase esterifies an acyl-group to the sn-1 position of sn-glycerol 3-phosphate to form 1-acyl-sn-glycerol 3-phosphate (lysophosphatidic acid or LPA). Third, the enzyme 1-acyl-sn-glycerol-3-phosphate acyltransferase converts LPA into phosphatidic acid (PA or 1,2-diacyl-sn-glycerol 3-phosphate) by esterifying an acyl-group to the sn-2 position of the glycerol backbone. PA is then transferred to the inner mitochondrial membrane to continue cardiolipin synthesis. Fourth, magnesium-dependent phosphatidate cytidylyltransferase catalyzes the conversion of PA into CDP-diacylglycerol. Fifth, CDP-diacylglycerol--glycerol-3-phosphate 3-phosphatidyltransferase synthesizes phosphatidylglycerophosphate (PGP). Sixth, phosphatidylglycerophosphatase and protein-tyrosine phosphatase dephosphorylates PGP to form phosphatidylglycerol (PG). Last, cardiolipin synthase catalyzes the synthesis of cardiolipin by transferring a phosphatidyl group from a second CDP-diacylglycerol to PG. It requires a divalent metal cation cofactor.

References
PMID 15057822, PMID 22673903, PMID 15489334, PMID 15632090